output_orthofinder_from_ec042 (PaulineGHG/aucomana): 2'-deoxy-alpha-D-ribose 1-phosphate degradation
Organism: an organism or community that the file does not name
3 reactions and 6 genes.

- 2-deoxy-α-D-ribose 1-phosphate <=> 2-deoxy-D-ribose 5-phosphate in the cytosol. D-deoxyribose 1,5-phosphomutase, encoded by ECIAI1_4606.
- 2-deoxy-D-ribose 5-phosphate <=> acetaldehyde + D-glyceraldehyde 3-phosphate in the cytosol. deoxyribose-phosphate aldolase, encoded by (ECIAI1_4605) or (ECIAI1_4604).
- acetaldehyde + coenzyme A + NAD+ <=> acetyl-CoA + NADH + H+ in the cytosol. acetaldehyde dehydrogenase, encoded by (ECIAI1_0352) or (ECIAI1_2503) or (ECIAI1_1259).

Genes: ECIAI1_0352, ECIAI1_2503, ECIAI1_1259, ECIAI1_4606, ECIAI1_4605, ECIAI1_4604